Folate biosynthesis in Gardnerella vaginalis
Subsystem of 2702.468 (emmamglass/bacterialvaginosis_interactions), a genome-scale metabolic model of Gardnerella vaginalis. It holds 4 reactions and 3 genes.
The model file names no subsystems; reactions are grouped by the subsystem or pathway that their identifiers have in BiGG, VMH, KEGG or MetaCyc, so a group may be only a fragment of its pathway.
Gene identifiers with a prefix, such as rha:RHA1_ro06665, appear to be sequence matches in KEGG and can belong to other species.

reaction | equation | compartment | EC | gene rule | PMID
Aminodeoxychorismate Synthase | L-Glutamine + Chorismate <-> ADC + L-Glutamate | cytosol | 2.6.1.85 | rha:RHA1_ro06665 | -
7,8-dihydrofolate synthetase | Dihydropteroate + ATP + L-Glutamate -> ADP + Phosphate + H+ + Dihydrofolate | cytosol | 6.3.2.12, 6.3.2.17 | gva:HMPREF0424_0464 | -
Dihydroneopterin Aldolase | Dihydroneopterin <-> Glycolaldehyde + 6-hydroxymethyl dihydropterin | cytosol | 4.1.2.25 | gvg:HMPREF0421_20443 | -
2-amino-4-hydroxy-6-hydroxymethyldihydropteridine diphosphokinase | 6-hydroxymethyl dihydropterin + ATP <-> 2-Amino-4-hydroxy-6-hydroxymethyl-7-8-dihydropteridinediphosphate + AMP + 2 H+ | cytosol | 2.7.6.3 | gvg:HMPREF0421_20443 | -

Genes: rha:RHA1_ro06665, gva:HMPREF0424_0464, gvg:HMPREF0421_20443